Pentose phosphate pathway in Staphylococcus aureus subsp. aureus USA300_FPR3757
Subsystem of Path2Models BMID000000140897, a genome-scale metabolic model of Staphylococcus aureus subsp. aureus USA300_FPR3757. It holds 25 reactions and 21 genes.
The model assigns no subsystems; reactions are grouped by the KEGG pathway of their KEGG reaction, so a group may be only a fragment of its pathway. Arrows are two-way because the pipeline did not curate directions.

- D-fructofuranose 1,6-bisphosphate(4-) ⇌ D-glyceraldehyde 3-phosphate + glycerone phosphate in the intracellular. D-fructose-1,6-bisphosphate D-glyceraldehyde-3-phosphate-lyase (glycerone-phosphate-forming) (EC 4.1.2.13), encoded by SAUSA300_2079 or SAUSA300_2540. KEGG R01068, R01070.
- D-glyceraldehyde 3-phosphate + acetaldehyde ⇌ 2-deoxy-D-ribofuranose 5-phosphate(2-) in the intracellular. 2-deoxy-D-ribose-5-phosphate acetaldehyde-lyase (D-glyceraldehyde-3-phosphate-forming) (EC 4.1.2.4), encoded by SAUSA300_0140 or SAUSA300_2090. KEGG R01066.
- H(+) + 2-deoxy-D-ribofuranose 5-phosphate(2-) + ADP ⇌ ATP + Deoxyribose in the intracellular. R02750 (EC 2.7.1.15), encoded by SAUSA300_0262. KEGG R02750.
- 2-deoxy-alpha-D-ribose 1-phosphate(2-) ⇌ 2-deoxy-D-ribofuranose 5-phosphate(2-) in the intracellular. 2-deoxy-D-ribose 1-phosphate 1,5-phosphomutase (EC 5.4.2.7), encoded by SAUSA300_0141. KEGG R02749.
- sedoheptulose 7-phosphate(2-) + D-glyceraldehyde 3-phosphate ⇌ D-xylulose 5-phosphate(2-) + D-ribose 5-phosphate in the intracellular. Sedoheptulose-7-phosphate:D-glyceraldehyde-3-phosphate glycolaldehyde transferase (EC 2.2.1.1), encoded by SAUSA300_1239. KEGG R01641.
- H(+) + AMP + 5-phosphoribosyl diphosphate ⇌ ATP + D-ribose 5-phosphate in the intracellular. ATP:D-ribose-5-phosphate diphosphotransferase (EC 2.7.6.1), encoded by SAUSA300_0478. KEGG R01049.
- alpha-D-ribose 1-phosphate(2-) ⇌ D-ribose 5-phosphate in the intracellular. D-Ribose 1,5-phosphomutase (EC 5.4.2.2, 5.4.2.7), encoded by SAUSA300_0141 or SAUSA300_2433. KEGG R01057.
- H(+) + ADP + D-ribose 5-phosphate ⇌ ATP + beta-D-ribose in the intracellular. ATP:D-ribose 5-phosphotransferase (EC 2.7.1.15), encoded by SAUSA300_0262. KEGG R01051.
- D-ribulose 5-phosphate(2-) ⇌ D-ribose 5-phosphate in the intracellular. D-ribose-5-phosphate aldose-ketose-isomerase (EC 5.3.1.20, 5.3.1.6), encoded by SAUSA300_2283. KEGG R01056.
- D-xylulose 5-phosphate(2-) ⇌ D-ribulose 5-phosphate(2-) in the intracellular. D-Ribulose-5-phosphate 3-epimerase (EC 5.1.3.1), encoded by SAUSA300_1115. KEGG R01529.
- CO(2) + D-ribulose 5-phosphate(2-) + NADPH ⇌ 6-phosphonatooxy-D-gluconate + NADP(+) in the intracellular. 6-phospho-D-gluconate:NADP+ 2-oxidoreductase (decarboxylating) (EC 1.1.1.-, 1.1.1.44), encoded by SAUSA300_1459. KEGG R01528.
- H(+) + 6-phosphonatooxy-D-gluconate + ADP ⇌ ATP + D-gluconate in the intracellular. ATP:D-Gluconate 6-phosphotransferase (EC 2.7.1.12), encoded by SAUSA300_2443. KEGG R01737.
- H(+) + 6-O-phosphono-D-glucono-1,5-lactone + NADPH ⇌ NADP(+) + beta-D-glucose 6-phosphate(2-) in the intracellular. D-glucose-6-phosphate:NADP+ 1-oxidoreductase (EC 1.1.1.49), encoded by SAUSA300_1454. KEGG R00835, R02736.
- alpha-D-glucose 6-phosphate(2-) ⇌ beta-D-glucose 6-phosphate(2-) in the intracellular. alpha-D-Glucose 6-phosphate ketol-isomerase (EC 5.1.3.15, 5.3.1.9), encoded by SAUSA300_0865. KEGG R02739.
- H(+) + D-glucono-1,5-lactone + NADPH ⇌ beta-D-glucose + NADP(+) in the intracellular. beta-D-Glucose:NADP+ 1-oxoreductase (EC 1.1.1.119, 1.1.1.47), encoded by SAUSA300_2416. KEGG R01521.
- H(+) + NADH(2-) + D-glucono-1,5-lactone ⇌ beta-D-glucose + NAD(+) in the intracellular. beta-D-Glucose:NAD+ 1-oxoreductase (EC 1.1.1.118, 1.1.1.47), encoded by SAUSA300_2416. KEGG R01520.
- beta-D-glucose + dioxygen ⇌ hydrogen peroxide + D-glucono-1,5-lactone in the intracellular. beta-D-Glucose:oxygen 1-oxidoreductase (EC 1.1.3.4, 1.1.3.5), encoded by SAUSA300_2416. KEGG R01522.
- D-ribulose 5-phosphate(2-) + formaldehyde ⇌ D-arabino-hex-3-ulose 6-phosphate(2-) in the intracellular. D-arabino-hex-3-ulose-6-phosphate formaldehyde-lyase (D-ribulose-5-phosphate-forming) (EC 4.1.2.-, 4.1.2.43), encoded by SAUSA300_0555. KEGG R05338.
- beta-D-fructofuranose 6-phosphate(2-) ⇌ D-arabino-hex-3-ulose 6-phosphate(2-) in the intracellular. D-arabino-hex-3-ulose-6-phosphate isomerase (EC 5.3.1.27), encoded by SAUSA300_0556. KEGG R05339, R09780.
- D-xylulose 5-phosphate(2-) + D-erythrose 4-phosphate(2-) ⇌ D-glyceraldehyde 3-phosphate + beta-D-fructofuranose 6-phosphate(2-) in the intracellular. D-Fructose 6-phosphate:D-glyceraldehyde-3-phosphate glycolaldehyde transferase (EC 2.2.1.1), encoded by SAUSA300_1239. KEGG R01067, R01830.
- D-erythrose 4-phosphate(2-) + beta-D-fructofuranose 6-phosphate(2-) ⇌ sedoheptulose 7-phosphate(2-) + D-glyceraldehyde 3-phosphate in the intracellular. sedoheptulose-7-phosphate:D-glyceraldehyde-3-phosphate glyceronetransferase (EC 2.2.1.2), encoded by SAUSA300_1725. KEGG R01827, R08575.
- H(+) + D-fructofuranose 1,6-bisphosphate(4-) + ADP ⇌ ATP + beta-D-fructofuranose 6-phosphate(2-) in the intracellular. ATP:D-fructose-6-phosphate 1-phosphotransferase (EC 2.7.1.11), encoded by SAUSA300_1645 or SAUSA300_2455. KEGG R00756, R04779.
- H2O + D-fructofuranose 1,6-bisphosphate(4-) ⇌ beta-D-fructofuranose 6-phosphate(2-) + phosphate in the intracellular. D-Fructose-1,6-bisphosphate 1-phosphohydrolase (EC 3.1.3.11), encoded by SAUSA300_2455 or SAUSA300_1645. KEGG R00762, R04780.
- beta-D-fructofuranose 6-phosphate(2-) ⇌ alpha-D-glucose 6-phosphate(2-) in the intracellular. alpha-D-Glucose 6-phosphate ketol-isomerase (EC 5.3.1.9), encoded by SAUSA300_0865. KEGG R02740.
- H(+) + AMP + D-fructofuranose 1,6-bisphosphate(4-) ⇌ ADP + beta-D-fructofuranose 6-phosphate(2-) in the intracellular. ADP:D-fructose-6-phosphate 1-phosphotransferase (EC 2.7.1.146), encoded by SAUSA300_1645 or SAUSA300_2455. KEGG R05805, R09084.